One subsystem of AGORA2 Enterococcus faecalis TX1346, a genome-scale metabolic model of Enterococcus faecalis TX1346, version 2.01: 4 reactions and 3 genes.

- 2-Hydroxymuconate ⇌ 4-Oxalocrotonate in the cytosol. 4-oxalocrotonate tautomerase (EC 5.3.2.6), encoded by HMPREF9519_RS08585. MetaNetX MNXR59574.
- H2O + H+ + 4-Oxalocrotonate ⇌ 4-Hydroxy-2-oxopentanoate + CO2 in the cytosol. 4-Oxalocrotonate decarboxylase, encoded by WP_033657893.1.
- 2-Carboxy-2,5-dihydro-5-oxofuran-2-acetate + H+ → 5-Oxo-4,5-dihydrofuran-2-acetate + CO2 in the cytosol. 4-carboxymuconolactone decarboxylase (EC 4.1.1.44), encoded by HMPREF9519_RS10440. MetaNetX MNXR228.
- 2-Polyprenylphenol + CO2 ⇌ 4-Hydroxy-3-polyprenylbenzoate + H+ in the cytosol. 4-hydroxy-3-polyprenylbenzoate carboxy-lyase, encoded by WP_033657893.1.

Subsystem: Benzoate degradation